Pyruvate metabolism in an organism or community that the file does not name
Subsystem of iYO844 (felipeg210303/GEMcompare), a genome-scale metabolic model of an organism or community that the file does not name. It holds 4 reactions and 5 genes.
The model file names no subsystems; reactions are grouped by the subsystem or pathway that their identifiers have in BiGG, VMH, KEGG or MetaCyc, so a group may be only a fragment of its pathway.

1. acetyl-CoA synthetase, EC 6.2.1.1
   ac + atp + coa -> accoa + amp + ppi  (cytoplasm)
   Genes: BG10370

2. phosphotransacetylase, EC 2.3.1.8
   accoa + pi <-> actp + coa  (cytoplasm)
   Genes: BG10634

3. acetate kinase, EC 2.7.2.1, 2.7.2.15
   ac + atp <-> actp + adp  (cytoplasm)
   Genes: BG10813

4. sodium transport out via ABC system, EC 3.6.3.15, 3.6.3.7
   atp [cytoplasm] + h2o [cytoplasm] + na1 [cytoplasm] -> adp [cytoplasm] + h [cytoplasm] + na1 [extracellular] + pi [cytoplasm]
   Genes: BG11338 or BG11339

Genes: BG10370, BG10813, BG10634, BG11338, BG11339